N-glycan biosynthesis in Saccharomyces cerevisiae S288C
Subsystem of The Consensus Genome-Scale Metabolic Model of Yeast (hongzhonglu/digital_cell_course), a genome-scale metabolic model of Saccharomyces cerevisiae S288C. It holds 8 reactions and 18 genes.

reaction | equation | compartment | EC | gene rule | PMID
r_0192: alpha 1,2-mannosyltransferase | beta-D-mannosyldiacetylchitobiosyldiphosphodolichol + GDP-alpha-D-mannose + H+ -> alpha-D-mannosyl-beta-D-mannosyldiacetylchitobiosyldiphosphodolichol + GDP | Golgi | 2.4.1.- | KTR4 or KTR3 or KRE2 or YUR1 or KTR2 or KTR5 or KTR1 or KTR6 | 14752117, 21623372, 8631921, 9020857
r_0228: beta-1,4 mannosyltransferase | GDP-alpha-D-mannose + N,N'-diacetylchitobiosyldiphosphodolichol -> beta-D-mannosyldiacetylchitobiosyldiphosphodolichol + GDP + H+ | cytoplasm | 2.4.1.142 | ALG1 | 6368538
r_0361: dolichyl-phosphate D-mannosyltransferase | dolichyl phosphate [cytoplasm] + GDP-alpha-D-mannose [cytoplasm] -> dolichyl D-mannosyl phosphate [endoplasmic reticulum] + GDP [cytoplasm] + H+ [cytoplasm] | several | 2.4.1.83 | DPM1 | -
r_0362: dolichyl-phosphate-mannose--protein mannosyltransferase | dolichyl D-mannosyl phosphate -> dolichyl phosphate + mannan | endoplasmic reticulum | 2.4.1.109 | (PMT2 and PMT1) or PMT5 or PMT4 or PMT3 | -
r_4165: Glucosidase 2 subunit alpha (EC 3.2.1.84) (Alpha-glucosidase II subunit alpha) (Glucosidase II subunit alpha) (Reversal of TOR2 lethality protein 2) | H2O + G00171 <-> D-glucose + G00010 | endoplasmic reticulum | 3.2.1.84 | ROT2 | -
r_4166: Glucosidase 2 subunit alpha (EC 3.2.1.84) (Alpha-glucosidase II subunit alpha) (Glucosidase II subunit alpha) (Reversal of TOR2 lethality protein 2) | H2O + G00010 <-> D-glucose + G00011 | endoplasmic reticulum | 3.2.1.84 | ROT2 | -
r_4271: Endoplasmic reticulum mannosyl-oligosaccharide 1,2-alpha-mannosidase (EC 3.2.1.113) (ER alpha-1,2-mannosidase) (Man(9)-alpha-mannosidase) | 4 H2O + G00011 <-> G00012 + 4 D-mannose | endoplasmic reticulum | 3.2.1.113, 3.2.1.- | MNS1 or MNL2 | -
r_4272: alpha 1,2-mannosyloligosaccharide alpha-D-mannohydrolase | H2O + G00011 <-> G10694 + D-mannose | endoplasmic reticulum | 3.2.1.113, 3.2.1.- | MNS1 or MNL2 | -

Genes: KTR4, KTR3, KRE2, YUR1, KTR2, KTR5, KTR1, KTR6, ALG1, DPM1, PMT2, PMT1, PMT5, PMT4, PMT3, ROT2, MNS1, MNL2